One subsystem of Lactobacillus hominis DSM 23910 = CRBIP 24.179 (Tjmoutinho/Lactobacillus), a genome-scale metabolic model of Lactobacillus hominis DSM 23910 = CRBIP 24.179: 3 reactions and 2 genes.
The model file names no subsystems; reactions are grouped by the subsystem or pathway that their identifiers have in BiGG, VMH, KEGG or MetaCyc, so a group may be only a fragment of its pathway.

reaction | equation | compartment | EC | gene rule | PMID
beta-D-Galactosyl-1,4-beta-D-glucosylceramide galactohydrolase | H2O + LacCer <=> Galactose + Glucocerebroside | cytosol | 3.2.1.23 | 1423758_._3_._peg_._1240 | -
beta-D-Galactosyl-1,4-beta-D-glucosylceramide galactohydrolase | H2O + LacCer <=> beta D-Galactose + Glucocerebroside | cytosol | 3.2.1.23 | 1423758_._3_._peg_._1240 | -
Sphingomyelin cholinephosphohydrolase | H2O + Sphingomyelin <=> H+ + Ceramide + Phosphocholine | cytosol | 3.1.4.12 | 1423758_._3_._peg_._105 | -

Subsystem: Sphingolipid metabolism